Pyrimidine synthesis in Odoribacter splanchnicus
Subsystem of Odoribacter_splanchnicus_1651_6_DSM_20712 (opencobra/cobratoolbox), a genome-scale metabolic model of Odoribacter splanchnicus. It holds 25 reactions and 15 genes.

reaction | equation | compartment | EC | gene rule | PMID
CBPS: carbamoyl-phosphate synthase (glutamine-hydrolysing) | H2O + 2 ATP + L-glutamine + Bicarbonate -> 2 H+ + L-glutamate(1-) + phosphate + 2 ADP + Carbamoyl phosphate | cytosol | 6.3.5.5 | 709991.5.peg.2921 and 709991.5.peg.2922 | -
ASPCT: aspartate carbamoyltransferase | Carbamoyl phosphate + L-aspartate(1-) -> H+ + phosphate + N-Carbamoyl-L-aspartate | cytosol | 2.1.3.2 | 709991.5.peg.3442 | -
DHORTS: dihydroorotase | H2O + (S)-dihydroorotate <-> H+ + N-Carbamoyl-L-aspartate | cytosol | 3.5.2.3 | 709991.5.peg.2320 | -
CTPS2: CTP synthase (glutamine) | H2O + ATP + L-glutamine + UTP -> 2 H+ + L-glutamate(1-) + phosphate + ADP + CTP | cytosol | 6.3.4.2 | 709991.5.peg.3713 | -
DHORD2: dihydoorotic acid dehydrogenase (quinone8) | Ubiquinone-8 + (S)-dihydroorotate -> Ubiquinol-8 + Orotate | cytosol | - | 709991.5.peg.740 and 709991.5.peg.741 | -
OROTPT: Orotidine-5'-phosphate pyrophosphate phosphoribosyltransferase | 5-Phospho-alpha-D-ribose 1-diphosphate + Orotate -> Diphosphate + Orotidine 5'-phosphate | cytosol | - | 709991.5.peg.2212 | -
OMPDC: orotidine-5'-phosphate decarboxylase | H+ + Orotidine 5'-phosphate -> CO2 + UMP | cytosol | 4.1.1.23 | 709991.5.peg.3347 | -
DHORD5: dihydroorotic acid (menaquinone-8) | Menaquinone 8 + (S)-dihydroorotate -> Menaquinol 8 + Orotate | cytosol | - | 709991.5.peg.740 and 709991.5.peg.741 | -
DHORDfum: Fumarate dependent DHORD | Fumarate + (S)-dihydroorotate -> Succinate + Orotate | cytosol | 1.3.98.1 | - | -
DHORDi: (S)-Dihydroorotateoxygen oxidoreductase | O2 + (S)-dihydroorotate -> Hydrogen peroxide + Orotate | cytosol | 1.3.99.11 | 709991.5.peg.740 and 709991.5.peg.741 | -
URIK1: uridine kinase (ATP:Uridine) | ATP + Uridine -> H+ + UMP + ADP | cytosol | 2.7.1.213, 2.7.1.48 | 709991.5.peg.1473 or 709991.5.peg.451 | -
URIK10: cytidine kinase (dCTP:Cytidine) | dCTP + Cytidine -> H+ + dCDP + CMP | cytosol | - | 709991.5.peg.451 | -
URIK11: cytidine kinase (dUTP:Cytidine) | dUTP + Cytidine -> H+ + dUDP + CMP | cytosol | - | 709991.5.peg.451 | -
URIK12: cytidine kinase (dATP:Cytidine) | dATP + Cytidine -> H+ + dADP + CMP | cytosol | - | 709991.5.peg.451 | -
URIK13: cytidine kinase (dGTP:Cytidine) | dGTP + Cytidine -> H+ + dGDP + CMP | cytosol | - | 709991.5.peg.451 | -
URIK14: cytidine kinase (dTTP:Cytidine) | dTTP + Cytidine -> H+ + dTDP + CMP | cytosol | - | 709991.5.peg.451 | -
URIK2: uridine kinase (GTP:Uridine) | GTP + Uridine -> H+ + UMP + GDP | cytosol | 2.7.1.48 | 709991.5.peg.1473 or 709991.5.peg.451 | -
URIK3: Uridine kinase (ITP:Uridine) | Uridine + ITP(3-) -> H+ + UMP + IDP(3-) | cytosol | 2.7.1.48 | 709991.5.peg.1473 or 709991.5.peg.451 | -
URIK4: uridine kinase (UTP:Uridine) | UTP + Uridine -> H+ + UMP + UDP | cytosol | - | 709991.5.peg.451 | -
URIK5: uridine kinase (dCTP:Uridine) | dCTP + Uridine -> H+ + UMP + dCDP | cytosol | - | 709991.5.peg.451 | -
URIK6: uridine kinase (dUTP:Uridine) | dUTP + Uridine -> H+ + UMP + dUDP | cytosol | - | 709991.5.peg.451 | -
URIK7: uridine kinase (dATP:Uridine) | dATP + Uridine -> H+ + UMP + dADP | cytosol | - | 709991.5.peg.451 | -
URIK8: uridine kinase (dGTP:Uridine) | dGTP + Uridine -> H+ + UMP + dGDP | cytosol | - | 709991.5.peg.451 | -
URIK9: uridine kinase (dTTP:Uridine) | dTTP + Uridine -> H+ + UMP + dTDP | cytosol | - | 709991.5.peg.451 | -
YUMPS: yUMP synthetase | alpha-D-Ribose 5-phosphate + uracil <-> H2O + Pseudouridine 5-phosphate | cytosol | - | (709991.5.peg.631 and 709991.5.peg.3435) or (709991.5.peg.1735 and 709991.5.peg.1024) | -

Genes: 709991.5.peg.3442, 709991.5.peg.2921, 709991.5.peg.2922, 709991.5.peg.3713, 709991.5.peg.740, 709991.5.peg.741, 709991.5.peg.2320, 709991.5.peg.3347, 709991.5.peg.2212, 709991.5.peg.1473, 709991.5.peg.451, 709991.5.peg.631, 709991.5.peg.3435, 709991.5.peg.1735, 709991.5.peg.1024